One subsystem of PJ (cumbof/muODE), a genome-scale metabolic model of an organism or community that the file does not name: 3 reactions and 4 genes.

reaction | equation | compartment | EC | gene rule | PMID
N-Acetyl-D-glucosamine-6-phosphate amidohydrolase | H2O + N-Acetyl-D-glucosamine 6-phosphate → Acetate + D-Glucosamine phosphate | cytosol | 3.5.1.25 | CP102285_1_2001 or CP102285_1_2002 | -
N-Acetyl-D-galactosamine 6-phosphate amidohydrolase | H2O + N-Acetyl-D-galactosamine 6-phosphate ⇌ Acetate + D-Galactosamine 6-phosphate | cytosol | 3.5.1.25 | CP102285_1_2001 or CP102285_1_2002 | -
ATP:D-tagatose-6-phosphate 1-phosphotransferase | ATP + D-Tagatose 6-phosphate → H+ + ADP + D-Tagatose 1,6-biphosphate | cytosol | 2.7.1.11 | CP102285_1_3287 or CP102285_1_3811 | -

Subsystem: N-acetyl-D-galactosamine degradation